Reactions with no subsystem in Rhodospirillum rubrum (strain ATCC 11170 / NCIB 8255) (part 1 of 6)
Subsystem of Path2Models BMID000000141321, a genome-scale metabolic model of Rhodospirillum rubrum (strain ATCC 11170 / NCIB 8255). It holds 851 reactions and 651 genes.

1. hydrogen:ferredoxin oxidoreductase, EC 1.12.7.2, 1.12.99.-
   2 H(+) + reduced ferredoxin ⇌ oxidized ferredoxin + H2  (intracellular)
   Genes: Rru_A0310 or MetaCyc_GCN1_321_MONOMER

2. MNXR57132_i, EC 1.2.7.4
   H(+) + CO(2) + reduced ferredoxin ⇌ oxidized ferredoxin + H2O + carbon monoxide  (intracellular)
   Genes: MetaCyc_GCN1_1846_MONOMER

3. MNXR61462_i, EC 1.2.2.4
   2 H(+) + 2 ferrocytochrome b-561 + CO(2) ⇌ 2 ferricytochrome b-561 + H2O + carbon monoxide  (intracellular)
   Genes: MetaCyc_GCN1_1846_MONOMER

4. MNXR57577_i, EC 4.1.99.17
   3 H(+) + 5'-deoxyadenosine + formate + L-methionine zwitterion + 4-amino-2-methyl-5-phosphonatomethylpyrimidine(2-) + carbon monoxide ⇌ S-adenosyl-L-methionine + 5-amino-1-(5-phosphonato-D-ribosyl)imidazol-3-ium  (intracellular)
   Genes: MetaCyc_GCN1_2041_MONOMER

5. MNXR49917_i, EC 1.97.1.4
   S-adenosyl-L-methionine + a reduced flavodoxin + a [formate C acetyltransferase]-glycine ⇌ a [formate C acetyltransferase]-glycin -2-yl radical + a flavodoxin semiquinone + 5'-deoxyadenosine + L-methionine zwitterion  (intracellular)
   Genes: MetaCyc_GCN1_937_MONOMER or MetaCyc_GCN1_3052_MONOMER

6. MNXR63990_i, EC 2.8.1.8
   2 5'-deoxyadenosine + 2 L-methionine zwitterion + a [lipoyl-carrier protein] N6-lipoyl-L-lysine ⇌ 2 S-adenosyl-L-methionine + a [lipoyl-carrier protein] N6-octanoyl-L-lysine + 2 hydrogen sulfide  (intracellular)
   Genes: MetaCyc_GCN1_1909_MONOMER

7. MNXR63877_i
   ATP + octanoate + lipoylprotein ⇌ diphosphate(3-) + AMP + a [lipoyl-carrier protein] N6-octanoyl-L-lysine  (intracellular)

8. MNXR63989_i, EC 2.3.1.181
   an octanoyl-[acp] + lipoylprotein ⇌ a [lipoyl-carrier protein] N6-octanoyl-L-lysine + holo-[acyl-carrier protein]  (intracellular)
   Genes: MetaCyc_GCN1_2029_MONOMER

9. RXN3O-5304
   a stearoyl-[acp] + CoA ⇌ stearoyl-CoA(4-) + holo-[acyl-carrier protein]  (intracellular)
   Genes: MetaCyc_GCN1_1685_MONOMER

10. MNXR37479_i
   intracellular S0 + holo-[acyl-carrier protein] ⇌ a perthiol + intracellular S0  (intracellular)

11. MNXR37480_i
   a DsrEFH complex + a perthiol ⇌ [DsrEFH complex] persulfide + holo-[acyl-carrier protein]  (intracellular)

12. MNXR21810_i
   a DsrEFH complex + [DsrC] persulfide ⇌ [DsrEFH complex] persulfide + a DsrC sulfur carrier protein  (intracellular)

13. MNXR21792_i
   a DsrC protein with an intramolecular disulfide bond ⇌ a DsrC sulfur carrier protein  (intracellular)

14. MNXR21790_i, EC 1.8.99.1
   3 H2O + [DsrC] persulfide ⇌ HSO(3)(-) + a DsrC sulfur carrier protein  (intracellular)
   Genes: MetaCyc_GCN1_3198_MONOMER

15. O3-acetyl-L-serine:thiosulfate 2-amino-2-carboxyethyltransferase (reducing, L-cysteine-forming), EC 2.5.1.47, 2.5.1.49, 4.2.99.8
   H(+) + thioredoxin + trioxidosulfanidosulfate(1-) + O-acetyl-L-serine zwitterion ⇌ thioredoxin disulfide + acetate + L-cysteine zwitterion + HSO(3)(-)  (intracellular)
   Genes: Rru_A1616 or Rru_A3794 or Rru_A0774 or Rru_A0784 or Rru_A1836 or Rru_A2075

16. citrate oxaloacetate-lyase (forming acetate from the pro-S carboxymethyl group of citrate), EC 4.1.3.6
   citrate ⇌ acetate + oxaloacetate  (intracellular)
   Genes: Rru_A1200 or Rru_A1600 or MetaCyc_GCN1_224_MONOMER or MetaCyc_GCN1_1223_MONOMER

17. MNXR32316_i, EC 2.1.1.152
   H(+) + S-adenosyl-L-homocysteine + acetate + precorrin-6A ⇌ precorrin-5(8-) + S-adenosyl-L-methionine + H2O  (intracellular)
   Genes: MetaCyc_GCN1_3023_MONOMER

18. RXN-13826
   precorrin-7: C44H52N4O14 + S-adenosyl-L-methionine ⇌ precorrin-8X(7-) + S-adenosyl-L-homocysteine + 2 H(+)  (intracellular)
   Genes: MetaCyc_GCN1_3045_MONOMER

19. RXN-13824
   precorrin-6B + S-adenosyl-L-methionine ⇌ precorrin-7: C44H52N4O14 + S-adenosyl-L-homocysteine + CO(2) + 3 H(+)  (intracellular)
   Genes: MetaCyc_GCN1_3045_MONOMER

20. MNXR4115_i, EC 2.1.1.130
   H(+) + precorrin-3A(7-) + S-adenosyl-L-homocysteine ⇌ S-adenosyl-L-methionine + precorrin-2(7-)  (intracellular)
   Genes: MetaCyc_GCN1_3043_MONOMER

21. MNXR6043_i, EC 2.1.1.107
   S-adenosyl-L-homocysteine + precorrin-2(7-) ⇌ S-adenosyl-L-methionine + precorrin-1(8-)  (intracellular)
   Genes: MetaCyc_GCN1_1965_MONOMER or MetaCyc_GCN1_3422_MONOMER

22. S-adenosyl-L-methionine:uroporphyrinogen-III C-methyltransferase, EC 2.1.1.107
   H(+) + S-adenosyl-L-homocysteine + precorrin-1(8-) ⇌ S-adenosyl-L-methionine + uroporphyrinogen III(8-)  (intracellular)
   Genes: MetaCyc_GCN1_1965_MONOMER or MetaCyc_GCN1_3422_MONOMER

23. MNXR37816_i, EC 2.1.1.131
   H(+) + S-adenosyl-L-methionine + cobalt-precorrin-3 ⇌ S-adenosyl-L-homocysteine + cobalt-precorrin-4  (intracellular)
   Genes: MetaCyc_GCN1_3042_MONOMER

24. MNXR37817_i, EC 2.1.1.133
   S-adenosyl-L-homocysteine + cobalt-precorrin-5A ⇌ S-adenosyl-L-methionine + cobalt-precorrin-4  (intracellular)
   Genes: MetaCyc_GCN1_3444_MONOMER

25. MNXR36765_i, EC 2.1.1.131
   2 H(+) + precorrin-4(8-) + S-adenosyl-L-homocysteine ⇌ S-adenosyl-L-methionine + precorrin-3B  (intracellular)
   Genes: MetaCyc_GCN1_3042_MONOMER

26. MNXR37261_i, EC 1.14.13.83
   H2O + NAD(+) + precorrin-3B ⇌ H(+) + NADH(2-) + precorrin-3A(7-) + dioxygen  (intracellular)
   Genes: MetaCyc_GCN1_3039_MONOMER

27. 2-Propyn-1-al:NAD+ oxidoreductase, EC 1.2.1.3
   H2O + prop-2-ynal + NAD(+) ⇌ 2 H(+) + NADH(2-) + propynoate  (intracellular)
   Genes: Rru_A0285 or Rru_A0931

28. pyruvate:NAD+ 2-oxidoreductase (CoA-acetylating), EC 1.2.1.-, 1.2.1.51, 1.2.4.1, 1.8.1.4, 2.3.1.12
   CoA + pyruvate + NAD(+) ⇌ NADH(2-) + CO(2) + acetyl-CoA(4-)  (intracellular)
   Genes: Rru_A0903 or Rru_A1215 or Rru_A1878 or Rru_A1879 or Rru_A1880 or Rru_A1881 or Rru_A3000 or MetaCyc_GCN1_1238_MONOMER

29. Acetyl-CoA:carbon-dioxide ligase (ADP-forming), EC 6.4.1.2
   acetyl-CoA(4-) + Carboxybiotin-carboxyl-carrier protein ⇌ malonyl-CoA(5-) + Holo-[carboxylase]  (intracellular)
   Genes: Rru_A0218 or Rru_A2434 or Rru_A2435 or Rru_A3430

30. biotin-carboxyl-carrier-protein:carbon-dioxide ligase (ADP-forming), EC 6.3.4.14
   ATP + bicarbonate + Holo-[carboxylase] ⇌ Carboxybiotin-carboxyl-carrier protein + ADP + phosphate  (intracellular)
   Genes: Rru_A2435 or Rru_A0218 or Rru_A2434 or Rru_A3430

31. Tetrahydrosarcinapterin + Acetyl-CoA <=> 5-Methyl-H4SPT + CoA + CO, EC 2.3.1.-
   5,6,7,8-tetrahydrosarcinapterin + acetyl-CoA(4-) ⇌ 5-methyltetrahydrosarcinapterin(4-) + CoA + carbon monoxide(1+)  (intracellular)
   Genes: Rru_A0965 or Rru_A0967 or Rru_A1426 or Rru_A1427

32. pyruvate:NADP+ 2-oxidoreductase (CoA-acetylating), EC 1.2.1.51
   CO(2) + acetyl-CoA(4-) + NADPH ⇌ CoA + pyruvate + NADP(+)  (intracellular)
   Genes: MetaCyc_GCN1_2440_MONOMER

33. MNXR23866_i, EC 1.3.1.39
   H(+) + NADPH + a trans hex-2-enoyl-[acp] ⇌ NADP(+) + a hexanoyl-[acp]  (intracellular)

34. MNXR23949_i, EC 1.3.1.9
   H(+) + NADH(2-) + a trans hex-2-enoyl-[acp] ⇌ a hexanoyl-[acp] + NAD(+)  (intracellular)

35. MNXR37881_i, EC 2.3.1.41
   CO(2) + a 3-oxo-octanoyl-[acp] + holo-[acyl-carrier protein] ⇌ a malonyl-[acp] + a hexanoyl-[acp]  (intracellular)
   Genes: MetaCyc_GCN1_46_MONOMER or MetaCyc_GCN1_200_MONOMER or MetaCyc_GCN1_431_MONOMER or MetaCyc_GCN1_1694_MONOMER

36. MNXR62017_i, EC 2.3.1.39
   H(+) + holo-[acyl-carrier protein] + malonyl-CoA ⇌ CoA + a malonyl-[acp]  (intracellular)
   Genes: MetaCyc_GCN1_428_MONOMER or MetaCyc_GCN1_1685_MONOMER

37. MNXR37931_i
   a cis-Δ3-decenoyl-[acp] + a malonyl-[acp] ⇌ a 3-oxo-cis-Δ5-dodecenoyl-[acp] + CO(2) + holo-[acyl-carrier protein]  (intracellular)

38. MNXR24130_i, EC 1.1.1.100
   H(+) + a 3-oxo-cis-Δ5-dodecenoyl-[acp] + NADPH ⇌ a 3R-hydroxy cis Δ5-dodecenoyl-[acp] + NADP(+)  (intracellular)
   Genes: MetaCyc_GCN1_282_MONOMER or MetaCyc_GCN1_351_MONOMER or MetaCyc_GCN1_416_MONOMER or MetaCyc_GCN1_429_MONOMER or MetaCyc_GCN1_440_MONOMER or MetaCyc_GCN1_744_MONOMER or MetaCyc_GCN1_1288_MONOMER or MetaCyc_GCN1_1330_MONOMER or MetaCyc_GCN1_1944_MONOMER or MetaCyc_GCN1_2254_MONOMER or MetaCyc_GCN1_2554_MONOMER or MetaCyc_GCN1_3070_MONOMER or MetaCyc_GCN1_3731_MONOMER

39. MNXR24131_i, EC 4.2.1.59
   a trans-Δ3-cis-Δ5-dodecenoyl-[acp] + H2O ⇌ a 3R-hydroxy cis Δ5-dodecenoyl-[acp]  (intracellular)

40. MNXR23869_i, EC 1.3.1.39
   H(+) + NADPH + a trans oct-2-enoyl-[acp] ⇌ NADP(+) + an octanoyl-[acp]  (intracellular)

41. MNXR23950_i, EC 1.3.1.9
   H(+) + NADH(2-) + a trans oct-2-enoyl-[acp] ⇌ an octanoyl-[acp] + NAD(+)  (intracellular)
   Genes: MetaCyc_GCN1_2667_MONOMER or MetaCyc_GCN1_3281_MONOMER

42. MNXR37882_i, EC 2.3.1.41
   CO(2) + a 3-oxo-decanoyl-[acp] + holo-[acyl-carrier protein] ⇌ an octanoyl-[acp] + a malonyl-[acp]  (intracellular)
   Genes: MetaCyc_GCN1_46_MONOMER or MetaCyc_GCN1_200_MONOMER or MetaCyc_GCN1_431_MONOMER or MetaCyc_GCN1_1694_MONOMER

43. MNXR63794_i, EC 2.3.1.41
   H(+) + an octanoyl-[acp] + malonyl-CoA ⇌ CoA + CO(2) + a 3-oxo-decanoyl-[acp]  (intracellular)
   Genes: MetaCyc_GCN1_46_MONOMER or MetaCyc_GCN1_200_MONOMER or MetaCyc_GCN1_431_MONOMER or MetaCyc_GCN1_1685_MONOMER or MetaCyc_GCN1_1694_MONOMER

44. MNXR23871_i, EC 1.1.1.100
   H(+) + NADPH + a 3-oxo-decanoyl-[acp] ⇌ NADP(+) + an (R)-3-hydroxydecanoyl-[acp]  (intracellular)

45. MNXR20342_i, EC 4.2.1.59
   H2O + a trans-Δ2-decenoyl-[acp] ⇌ an (R)-3-hydroxydecanoyl-[acp]  (intracellular)
   Genes: MetaCyc_GCN1_1685_MONOMER

46. MNXR23872_i, EC 1.3.1.39
   H(+) + NADPH + a trans-Δ2-decenoyl-[acp] ⇌ NADP(+) + a decanoyl-[acp]  (intracellular)

47. MNXR23951_i, EC 1.3.1.9
   H(+) + NADH(2-) + a trans-Δ2-decenoyl-[acp] ⇌ a decanoyl-[acp] + NAD(+)  (intracellular)
   Genes: MetaCyc_GCN1_2667_MONOMER or MetaCyc_GCN1_3281_MONOMER

48. MNXR37883_i, EC 2.3.1.41
   CO(2) + a 3-oxo-dodecanoyl-[acp] + holo-[acyl-carrier protein] ⇌ a decanoyl-[acp] + a malonyl-[acp]  (intracellular)
   Genes: MetaCyc_GCN1_46_MONOMER or MetaCyc_GCN1_200_MONOMER or MetaCyc_GCN1_431_MONOMER or MetaCyc_GCN1_1694_MONOMER

49. MNXR63795_i, EC 2.3.1.41
   H(+) + a decanoyl-[acp] + malonyl-CoA ⇌ CoA + CO(2) + a 3-oxo-dodecanoyl-[acp]  (intracellular)
   Genes: MetaCyc_GCN1_46_MONOMER or MetaCyc_GCN1_200_MONOMER or MetaCyc_GCN1_431_MONOMER or MetaCyc_GCN1_1685_MONOMER or MetaCyc_GCN1_1694_MONOMER

50. MNXR23874_i, EC 1.1.1.100
   H(+) + NADPH + a 3-oxo-dodecanoyl-[acp] ⇌ a (R)-3-hydroxydodecanoyl-[acp] + NADP(+)  (intracellular)

51. MNXR23875_i, EC 4.2.1.59
   H2O + a trans dodec-2-enoyl-[acp] ⇌ a (R)-3-hydroxydodecanoyl-[acp]  (intracellular)

52. MNXR23862_i, EC 1.3.1.39
   H(+) + NADPH + a crotonyl-[acp] ⇌ NADP(+) + a butyryl-[acp]  (intracellular)
   Genes: MetaCyc_GCN1_1685_MONOMER

53. MNXR23948_i, EC 1.3.1.9
   H(+) + NADH(2-) + a crotonyl-[acp] ⇌ a butyryl-[acp] + NAD(+)  (intracellular)
   Genes: MetaCyc_GCN1_2667_MONOMER or MetaCyc_GCN1_3281_MONOMER

54. MNXR63792_i, EC 2.3.1.41
   H(+) + a butyryl-[acp] + malonyl-CoA ⇌ CoA + CO(2) + a 3-oxo-hexanoyl-[acp]  (intracellular)
   Genes: MetaCyc_GCN1_46_MONOMER or MetaCyc_GCN1_200_MONOMER or MetaCyc_GCN1_431_MONOMER or MetaCyc_GCN1_1685_MONOMER or MetaCyc_GCN1_1694_MONOMER

55. MNXR23864_i, EC 1.1.1.100
   H(+) + NADPH + a 3-oxo-hexanoyl-[acp] ⇌ an (R)-3-hydroxyhexanoyl-[acp] + NADP(+)  (intracellular)
   Genes: MetaCyc_GCN1_282_MONOMER or MetaCyc_GCN1_351_MONOMER or MetaCyc_GCN1_416_MONOMER or MetaCyc_GCN1_429_MONOMER or MetaCyc_GCN1_440_MONOMER or MetaCyc_GCN1_744_MONOMER or MetaCyc_GCN1_1288_MONOMER or MetaCyc_GCN1_1330_MONOMER or MetaCyc_GCN1_1685_MONOMER or MetaCyc_GCN1_1944_MONOMER or MetaCyc_GCN1_2254_MONOMER or MetaCyc_GCN1_2554_MONOMER or MetaCyc_GCN1_3070_MONOMER or MetaCyc_GCN1_3731_MONOMER

56. MNXR23865_i, EC 4.2.1.59
   H2O + a trans hex-2-enoyl-[acp] ⇌ an (R)-3-hydroxyhexanoyl-[acp]  (intracellular)

57. MNXR32099_i, EC 1.3.1.54
   H(+) + NADPH + precorrin-6A ⇌ NADP(+) + precorrin-6B  (intracellular)
   Genes: MetaCyc_GCN1_3041_MONOMER

58. MNXR5632_i, EC 1.1.1.-, 1.1.1.42
   H(+) + oxalatosuccinate(3-) + NADPH ⇌ D-threo-isocitrate(3-) + NADP(+)  (intracellular)
   Genes: MetaCyc_GCN1_368_MONOMER

59. MNXR3069_i, EC 1.1.1.42
   D-threo-isocitrate(3-) + NADP(+) ⇌ CO(2) + 2-oxoglutarate + NADPH  (intracellular)
   Genes: MetaCyc_GCN1_368_MONOMER

60. 2-Oxoglutarate dehydrogenase complex, EC 1.2.1.52, 1.2.4.2, 1.8.1.4, 2.3.1.61
   CoA + 2-oxoglutarate + NAD(+) ⇌ NADH(2-) + CO(2) + succinyl-CoA(5-)  (intracellular)
   Genes: Rru_A1213 or Rru_A1214 or Rru_A1215 or Rru_A1878 or Rru_A2721 or Rru_A2722

61. 2-oxoglutarate:[dihydrolipoyllysine-residue succinyltransferase]-lipoyllysine 2-oxidoreductase (decarboxylating, acceptor-succinylating), EC 1.2.4.2
   2 H(+) + 2-oxoglutarate + Enzyme N6-(lipoyl)lysine ⇌ CO(2) + [Dihydrolipoyllysine-residue succinyltransferase] S-succinyldihydrolipoyllysine  (intracellular)
   Genes: Rru_A1213 or Rru_A1214 or Rru_A1215 or Rru_A1878 or Rru_A2721 or Rru_A2722

62. R09094
   H(+) + formate ⇌ CO(2) + H2  (intracellular)
   Genes: Rru_A0324 or MetaCyc_GCN1_335_MONOMER

63. RXN-13158.c, EC 1.1.1.85
   NAD(+) + (2R,3S)-3-isopropylmalate(2-) ⇌ NADH(2-) + CO(2) + 4-methyl-2-oxopentanoate  (intracellular)
   Genes: Rru_A1191 or MetaCyc_GCN1_1214_MONOMER

64. MNXR61998_i, EC 1.2.4.4
   H(+) + 4-methyl-2-oxopentanoate + an [apo BCAA dehydrogenase E2 protein] N6-lipoyl-L-lysine ⇌ a [apo BCAA dehydrogenase E2 protein] N6-S-[3-methylbutanoyl]dihydrolipoyl-L-lysine + CO(2)  (intracellular)

65. MNXR61993_i, EC 2.3.1.168
   a [apo BCAA dehydrogenase E2 protein] N6-S-[3-methylbutanoyl]dihydrolipoyl-L-lysine + CoA ⇌ an [apo BCAA dehydrogenase E2 protein] N6-dihydrolipoyl-L-lysine + isovaleryl-CoA  (intracellular)

66. MNXR19382_i, EC 2.3.1.168
   isobutyryl-CoA + an [apo BCAA dehydrogenase E2 protein] N6-dihydrolipoyl-L-lysine ⇌ an [apo BCAA dehydrogenase E2 protein] N6-S-[2-methylpropanoyl]dihydrolipoyl-L-lysine + CoA  (intracellular)

67. MNXR61463_i, EC 1.2.4.4
   H(+) + 3-methyl-2-oxobutanoate + an [apo BCAA dehydrogenase E2 protein] N6-lipoyl-L-lysine ⇌ an [apo BCAA dehydrogenase E2 protein] N6-S-[2-methylpropanoyl]dihydrolipoyl-L-lysine + CO(2)  (intracellular)

68. MNXR61624_i, EC 1.2.1.-
   CoA + 4-methyl-2-oxopentanoate + NAD(+) ⇌ NADH(2-) + CO(2) + isovaleryl-CoA  (intracellular)
   Genes: MetaCyc_GCN1_1238_MONOMER

69. MNXR63858_i, EC 1.3.8.4
   an oxidized electron-transfer flavoprotein + isovaleryl-CoA ⇌ a reduced electron-transfer flavoprotein + 3-methylcrotonyl-CoA  (intracellular)
   Genes: MetaCyc_GCN1_1980_MONOMER or MetaCyc_GCN1_3118_MONOMER

70. MNXR20180_i, EC 1.3.8.1
   crotonoyl-CoA(4-) + a reduced electron-transfer flavoprotein ⇌ an oxidized electron-transfer flavoprotein + butanoyl-CoA  (intracellular)
   Genes: MetaCyc_GCN1_1867_MONOMER

71. MNXR24757_i, EC 1.5.8.3
   H2O + an oxidized electron-transfer flavoprotein + sarcosine ⇌ a reduced electron-transfer flavoprotein + glycine + formaldehyde  (intracellular)

72. MNXR61470_i, EC 1.5.5.1
   a reduced electron-transfer flavoprotein + L-glutamine residue ⇌ an ubiquinol + an oxidized electron-transfer flavoprotein  (intracellular)
   Genes: MetaCyc_GCN1_274_MONOMER or MetaCyc_GCN1_1341_MONOMER or MetaCyc_GCN1_2301_MONOMER

73. MNXR62045_i, EC 1.6.5.3
   5 H(+) + NADH(2-) + L-glutamine residue ⇌ 4 H(+) + an ubiquinol + NAD(+)  (intracellular)
   Genes: MetaCyc_GCN1_330_MONOMER or MetaCyc_GCN1_1447_MONOMER or MetaCyc_GCN1_1590_MONOMER or MetaCyc_GCN1_1661_MONOMER or MetaCyc_GCN1_327_MONOMER or MetaCyc_GCN1_332_MONOMER or MetaCyc_GCN1_1448_MONOMER or MetaCyc_GCN1_1580_MONOMER or MetaCyc_GCN1_1581_MONOMER or MetaCyc_GCN1_1582_MONOMER or MetaCyc_GCN1_1583_MONOMER or MetaCyc_GCN1_1584_MONOMER or MetaCyc_GCN1_1586_MONOMER or MetaCyc_GCN1_1587_MONOMER or MetaCyc_GCN1_1588_MONOMER or MetaCyc_GCN1_1592_MONOMER or MetaCyc_GCN1_1593_MONOMER or MetaCyc_GCN1_1657_MONOMER

74. MNXR63900_i, EC 1.1.5.3
   L-glutamine residue + sn-glycerol 3-phosphate(2-) ⇌ an ubiquinol + glycerone phosphate  (intracellular)
   Genes: MetaCyc_GCN1_1531_MONOMER

75. MNXR61961_i, EC 1.1.5.2
   beta-D-glucose + L-glutamine residue ⇌ an ubiquinol + D-glucono-1,5-lactone  (intracellular)

76. MNXR21696_i, EC 2.1.1.64
   H(+) + an ubiquinol + S-adenosyl-L-homocysteine ⇌ S-adenosyl-L-methionine + a demethylated ubiquinol  (intracellular)
   Genes: MetaCyc_GCN1_757_MONOMER

77. MNXR61903_i, EC 2.1.1.80
   S-adenosyl-L-methionine + peptidyl-glutamate ⇌ a protein-L-glutamate--O5-methyl-ester + S-adenosyl-L-homocysteine  (intracellular)
   Genes: MetaCyc_GCN1_538_MONOMER or MetaCyc_GCN1_1428_MONOMER or MetaCyc_GCN1_1523_MONOMER or MetaCyc_GCN1_2361_MONOMER

78. MNXR62022_i, EC 3.1.1.61
   methanol + peptidyl-glutamate ⇌ a protein-L-glutamate--O5-methyl-ester + H2O  (intracellular)
   Genes: MetaCyc_GCN1_388_MONOMER or MetaCyc_GCN1_536_MONOMER or MetaCyc_GCN1_537_MONOMER or MetaCyc_GCN1_539_MONOMER or MetaCyc_GCN1_1408_MONOMER or MetaCyc_GCN1_1421_MONOMER or MetaCyc_GCN1_1429_MONOMER or MetaCyc_GCN1_2359_MONOMER or MetaCyc_GCN1_2978_MONOMER

79. S-adenosyl-L-methionine:tRNA 5-methylaminomethyl-2-thiouridine methyltransferase, EC 2.1.1.61
   H(+) + S-adenosyl-L-homocysteine + tRNA containing 5-methylaminomethyl-2-thiouridylate ⇌ S-adenosyl-L-methionine + a tRNA containing 5-aminomethyl-2-thiouridine  (intracellular)
   Genes: MetaCyc_GCN1_2058_MONOMER

80. MNXR49860_i, EC 2.8.1.-
   H(+) + S-adenosyl-L-homocysteine + 5'-deoxyadenosine + L-methionine zwitterion + an unsulfurated sulfur acceptor + 2-methylthio-N-6-isopentyl adenosine-37 tRNA ⇌ 2 S-adenosyl-L-methionine + N-6-isopentyl adenosine-37 tRNA + S-sulfanyl-[acceptor]  (intracellular)
   Genes: MetaCyc_GCN1_3835_MONOMER

81. MNXR49618_i
   an L-cysteine desulfurase + S-sulfanyl-[acceptor] ⇌ an [L-cysteine desulfurase]-S-sulfanyl-L-cysteine + a sulfur acceptor  (intracellular)
   Genes: MetaCyc_GCN1_1091_MONOMER or MetaCyc_GCN1_2061_MONOMER or MetaCyc_GCN1_2613_MONOMER or MetaCyc_GCN1_3094_MONOMER

82. MNXR22265_i
   AMP + an L-cysteine desulfurase + a thiocarboxy-adenylated-[ThiS-Protein] ⇌ an [L-cysteine desulfurase]-S-sulfanyl-L-cysteine + a carboxy-adenylated-[ThiS sulfur-carrier protein]  (intracellular)

83. MNXR24160_i, EC 2.8.1.7
   L-cysteine zwitterion + an L-cysteine desulfurase ⇌ L-alanine zwitterion + an [L-cysteine desulfurase]-S-sulfanyl-L-cysteine  (intracellular)
   Genes: MetaCyc_GCN1_1091_MONOMER or MetaCyc_GCN1_2061_MONOMER or MetaCyc_GCN1_2613_MONOMER or MetaCyc_GCN1_3094_MONOMER

84. MNXR22178_i, EC 2.8.1.11
   a carboxy-adenylated small subunit of molybdopterin synthase + an [L-cysteine desulfurase]-S-sulfanyl-L-cysteine ⇌ a thiocarboxylated small subunit of molybdopterin synthase + AMP + an L-cysteine desulfurase  (intracellular)

85. MNXR63500_i, EC 2.8.1.12
   2 a small subunit of molybdopterin synthase + molybdopterin(3-) ⇌ 2 a thiocarboxylated small subunit of molybdopterin synthase + precursor Z + H2O  (intracellular)
   Genes: MetaCyc_GCN1_2862_MONOMER or MetaCyc_GCN1_2863_MONOMER

86. MNXR9544_i, EC 4.1.99.18
   diphosphate(3-) + precursor Z ⇌ GTP  (intracellular)
   Genes: MetaCyc_GCN1_2861_MONOMER

87. MNXR62633_i, EC 2.8.1.7
   H(+) + L-cysteine zwitterion + a sulfur acceptor ⇌ L-alanine zwitterion + S-sulfanyl-[acceptor]  (intracellular)
   Genes: MetaCyc_GCN1_1091_MONOMER or MetaCyc_GCN1_2061_MONOMER or MetaCyc_GCN1_2613_MONOMER or MetaCyc_GCN1_3094_MONOMER

88. MNXR49832_i, EC 2.8.1.7
   L-cysteine zwitterion + a [ThiI sulfur-carrier protein]-L-cysteine ⇌ a [ThiI sulfur-carrier protein]-S-sulfanylcysteine + L-alanine zwitterion  (intracellular)
   Genes: MetaCyc_GCN1_1091_MONOMER or MetaCyc_GCN1_2061_MONOMER or MetaCyc_GCN1_2613_MONOMER or MetaCyc_GCN1_3094_MONOMER

89. MNXR24016_i
   a ThiI sulfur-carrier protein + AMP + a thiocarboxy-adenylated-[ThiS-Protein] ⇌ a [ThiI sulfur-carrier protein]-S-sulfanylcysteine + a carboxy-adenylated-[ThiS sulfur-carrier protein]  (intracellular)

90. MNXR24017_i, EC 2.7.7.73
   diphosphate(3-) + a carboxy-adenylated-[ThiS sulfur-carrier protein] ⇌ a ThiS sulfur-carrier protein + ATP  (intracellular)

91. MNXR24802_i, EC 2.8.1.10
   2-iminoacetate + 1-deoxy-D-xylulose 5-phosphate(2-) + a thiocarboxy-adenylated-[ThiS-Protein] ⇌ a ThiS sulfur-carrier protein + 2 H2O + (R,Z)- 2-(2-carboxy-4-methylthiazol-5(2H)-ylidene)ethyl phosphate  (intracellular)
   Genes: MetaCyc_GCN1_2474_MONOMER

92. MNXR62641_i, EC 2.5.1.3
   2 H(+) + 2-Methyl-4-amino-5-hydroxymethylpyrimidine diphosphate + (R,Z)- 2-(2-carboxy-4-methylthiazol-5(2H)-ylidene)ethyl phosphate ⇌ diphosphate(3-) + CO(2) + thiamine(1+) monophosphate(2-)  (intracellular)
   Genes: MetaCyc_GCN1_1103_MONOMER

93. MNXR62608_i, EC 4.1.1.32
   CO(2) + phosphoenolpyruvate + IDP ⇌ ITP(3-) + oxaloacetate  (intracellular)
   Genes: MetaCyc_GCN1_3479_MONOMER

94. MNXR61478_i, EC 2.3.3.5
   H2O + oxaloacetate + propanoyl-CoA ⇌ H(+) + CoA + (2S,3S)-2-methylcitrate(3-)  (intracellular)
   Genes: MetaCyc_GCN1_2355_MONOMER

95. MNXR33677_i, EC 4.2.1.79
   (Z)-but-2-ene-1,2,3-tricarboxylate + H2O ⇌ (2S,3S)-2-methylcitrate(3-)  (intracellular)
   Genes: MetaCyc_GCN1_2354_MONOMER

96. MNXR6776_i, EC 4.1.1.31
   oxaloacetate + phosphate ⇌ bicarbonate + phosphoenolpyruvate  (intracellular)

97. MNXR61852_i, EC 6.4.1.2
   H(+) + ADP + phosphate + malonyl-CoA ⇌ acetyl-CoA(4-) + ATP + bicarbonate  (intracellular)
   Genes: MetaCyc_GCN1_225_MONOMER or MetaCyc_GCN1_2477_MONOMER or MetaCyc_GCN1_3490_MONOMER

98. R07641, EC 6.3.4.16, 6.3.5.5
   2 H(+) + carbamoyl phosphate(2-) + 2 ADP + phosphate ⇌ NH4(+) + 2 ATP + bicarbonate  (intracellular)
   Genes: MetaCyc_GCN1_2934_MONOMER or MetaCyc_GCN1_2935_MONOMER

99. MNXR22361_i, EC 6.4.1.-
   H(+) + 3-oxo-24-(isopropanoyl)-cholest-4,24-dien-26-oyl-CoA + ADP + phosphate ⇌ 3-oxo-24-ethyl-cholest-4,24-dien-26-oyl-CoA + ATP + bicarbonate  (intracellular)

100. MNXR62687_i, EC 1.3.99.-
   3-oxo-24-ethyl-cholest-4,24-dien-26-oyl-CoA + AH2 ⇌ 3-oxo-24-ethyl-cholest-4-en-26-oyl-CoA + an oxidized electron acceptor  (intracellular)

101. MNXR22363_i, EC 6.2.1.-
   2 H(+) + 3-oxo-24-ethyl-cholest-4-en-26-oate + CoA + ATP ⇌ 3-oxo-24-ethyl-cholest-4-en-26-oyl-CoA + diphosphate(3-) + AMP  (intracellular)

102. MNXR62670_i, EC 6.2.1.3
   2 H(+) + 3-oxocholest-4-en-26-oate + CoA + ATP ⇌ diphosphate(3-) + AMP + 3-oxocholest-4-en-26-oyl-CoA  (intracellular)
   Genes: MetaCyc_GCN1_1336_MONOMER or MetaCyc_GCN1_2226_MONOMER or MetaCyc_GCN1_3571_MONOMER

103. MNXR62671_i, EC 1.3.99.-
   AH2 + 3-oxocholest-4,24-dien-26-oyl-CoA ⇌ 3-oxocholest-4-en-26-oyl-CoA + an oxidized electron acceptor  (intracellular)

104. succinate:acceptor oxidoreductase, EC 1.3.99.1
   AH2 + fumarate(2-) ⇌ succinate(2-) + an oxidized electron acceptor  (intracellular)
   Genes: Rru_A1202 or Rru_A1203 or Rru_A1204 or Rru_A1205 or MetaCyc_GCN1_3039_MONOMER

105. NADH:acceptor oxidoreductase, EC 1.6.99.3, 1.6.99.5
   H(+) + NADH(2-) + an oxidized electron acceptor ⇌ AH2 + NAD(+)  (intracellular)
   Genes: MetaCyc_GCN1_1445_MONOMER or MetaCyc_GCN1_2482_MONOMER or MetaCyc_GCN1_325_MONOMER or MetaCyc_GCN1_326_MONOMER or MetaCyc_GCN1_329_MONOMER or MetaCyc_GCN1_331_MONOMER or MetaCyc_GCN1_1443_MONOMER or MetaCyc_GCN1_1585_MONOMER or MetaCyc_GCN1_1589_MONOMER or MetaCyc_GCN1_1591_MONOMER or MetaCyc_GCN1_1659_MONOMER or MetaCyc_GCN1_1660_MONOMER

106. AMP,sulfite:acceptor oxidoreductase (adenosine-5'-phosphosulfate-forming), EC 1.8.99.2
   2 H(+) + AMP + HSO(3)(-) + an oxidized electron acceptor ⇌ AH2 + adenosine 5'-phosphosulfate  (intracellular)
   Genes: MetaCyc_GCN1_1961_MONOMER

107. MNXR63540_i, EC 1.2.99.3
   2 H2O + crocetin dialdehyde + an oxidized electron acceptor ⇌ 4 H(+) + AH2 + crocetin  (intracellular)
   Genes: MetaCyc_GCN1_309_MONOMER

108. MNXR62678_i, EC 1.3.99.-
   3-oxo-23,24-bisnorchol-4-en-22-oyl-CoA + an oxidized electron acceptor ⇌ 3-oxo-23,24-bisnorchol-4,17(20)-dien-22-oyl-CoA + AH2  (intracellular)

109. MNXR22339_i, EC 4.2.1.-
   3-oxo-23,24-bisnorchol-4,17(20)-dien-22-oyl-CoA + H2O ⇌ 3-oxo-23,24-bisnorchol-4-en-17-ol-22-oyl-CoA  (intracellular)

110. MNXR62679_i, EC 2.3.1.-
   androstenedione + propanoyl-CoA ⇌ 3-oxo-23,24-bisnorchol-4-en-17-ol-22-oyl-CoA  (intracellular)

111. MNXR62673_i, EC 1.3.99.-
   3-oxochol-4-en-24-oyl-CoA + an oxidized electron acceptor ⇌ 3-oxochol-4,22-dien-24-oyl-CoA + AH2  (intracellular)

112. MNXR22323_i, EC 4.2.1.-
   3-oxochol-4,22-dien-24-oyl-CoA + H2O ⇌ 22-hydroxy-3-oxochol-4-en-24-oyl-CoA  (intracellular)

113. MNXR22324_i, EC 1.1.1.35
   H(+) + NADH(2-) + 3,22-dioxochol-4-en-24-oyl-CoA ⇌ NAD(+) + 22-hydroxy-3-oxochol-4-en-24-oyl-CoA  (intracellular)
   Genes: MetaCyc_GCN1_1333_MONOMER or MetaCyc_GCN1_1530_MONOMER or MetaCyc_GCN1_3133_MONOMER

114. L-Histidinol:NAD+ oxidoreductase, EC 1.1.1.23
   3 H(+) + 2 NADH(2-) + L-histidine zwitterion ⇌ L-histidinol(1+) + H2O + 2 NAD(+)  (intracellular)
   Genes: Rru_A2771 or MetaCyc_GCN1_2819_MONOMER

115. MNXR23444_i, EC 1.14.99.40
   H(+) + NADH(2-) + FMNH2 + dioxygen ⇌ 5,6-dimethylbenzimidazole + D-erythrose 4-phosphate(2-) + unknown + NAD(+)  (intracellular)
   Genes: MetaCyc_GCN1_3599_MONOMER

116. MNXR26379_i, EC 1.17.1.4
   2 H(+) + NADH(2-) + urate ⇌ 9H-xanthine + H2O + NAD(+)  (intracellular)
   Genes: MetaCyc_GCN1_988_MONOMER

117. MNXR61938_i, EC 6.5.1.2
   DNA + NAD(+) + (deoxynucleotides)(m) ⇌ AMP + beta-nicotinamide D-ribonucleotide + (deoxynucleotides)(m)  (intracellular)
   Genes: MetaCyc_GCN1_960_MONOMER

118. MNXR64148_i, EC 1.2.1.-
   H2O + fatty aldehyde + NAD(+) ⇌ 2 H(+) + NADH(2-) + a straight chain 2,3,4-saturated fatty acid  (intracellular)
   Genes: MetaCyc_GCN1_294_MONOMER or MetaCyc_GCN1_952_MONOMER

119. MNXR64149_i, EC 6.2.1.-
   diphosphate(3-) + AMP + a straight chain 2,3,4-saturated fatty acyl CoA ⇌ CoA + ATP + a straight chain 2,3,4-saturated fatty acid  (intracellular)

120. MNXR20704_i, EC 1.2.1.3
   H2O + octanal + NAD(+) ⇌ 2 H(+) + NADH(2-) + octanoate  (intracellular)
   Genes: MetaCyc_GCN1_294_MONOMER or MetaCyc_GCN1_952_MONOMER

121. MNXR63220_i, EC 1.2.1.3
   H2O + fatty aldehyde + NAD(+) ⇌ H(+) + NADH(2-) + fatty acid anion  (intracellular)
   Genes: MetaCyc_GCN1_294_MONOMER or MetaCyc_GCN1_952_MONOMER

122. Monocarboxylic acid amide amidohydrolase, EC 3.5.1.4
   H2O + monocarboxylic acid amide ⇌ H(+) + NH4(+) + fatty acid anion  (intracellular)
   Genes: MetaCyc_GCN1_1006_MONOMER

123. aldehyde:ferredoxin oxidoreductase, EC 1.2.7.5
   3 H(+) + 2 reduced ferredoxin + fatty acid anion ⇌ 2 oxidized ferredoxin + H2O + aldehyde  (intracellular)
   Genes: MetaCyc_GCN1_324_MONOMER

124. RCH2NH2:oxygen oxidoreductase(deaminating)(flavin-containing), EC 1.4.3.10, 1.4.3.12, 1.4.3.21, 1.4.3.22, 1.4.3.4, 1.4.3.5, 1.4.3.8
   H2O + dioxygen + an alkylamine ⇌ H(+) + NH4(+) + hydrogen peroxide + aldehyde  (intracellular)
   Genes: MetaCyc_GCN1_64_MONOMER or MetaCyc_GCN1_738_MONOMER

125. Cystathionine L-homocysteine-lyase (deaminating), EC 4.4.1.8
   H2O + cystathionine ⇌ homocysteine zwitterion + NH4(+) + pyruvate  (intracellular)
   Genes: Rru_A1613

126. MNXR21397_i, EC 6.3.1.-
   H(+) + diphosphate(3-) + N-acetylmuramoyl-L-alanyl-D-isoglutaminyl-N-(β-D-asparaginyl)-L-lysyl-D-alanyl-D-alanine-diphosphoundecaprenyl-N-acetylglucosamine + AMP ⇌ N-acetylmuramoyl-L-alanyl-D-isoglutaminyl-N-(β-D-asparatyl)-L-lysyl-D-alanyl-D-alanine-diphosphoundecaprenyl-N-acetylglucosamine + NH4(+) + ATP  (intracellular)
   Genes: MetaCyc_GCN1_1303_MONOMER or MetaCyc_GCN1_1483_MONOMER

127. MNXR5580_i, EC 4.4.1.1
   NH4(+) + 2-oxobutanoate ⇌ L-homoserine zwitterion  (intracellular)
   Genes: MetaCyc_GCN1_807_MONOMER

128. RXN-14049
   L-homoserine zwitterion ⇌ H(+) + 2-aminobut-2-enoate: C4H6NO2 + H2O  (intracellular)
   Genes: MetaCyc_GCN1_807_MONOMER

129. RXN-14048
   L-cystathionine dizwitterion ⇌ H(+) + 2-aminobut-2-enoate: C4H6NO2 + L-cysteine zwitterion  (intracellular)
   Genes: MetaCyc_GCN1_807_MONOMER

130. R02508, EC 2.5.1.48
   H(+) + succinate(2-) + cystathionine ⇌ L-cysteine zwitterion + O-succinyl-L-homoserinate(1-)  (intracellular)
   Genes: Rru_A0098

131. MNXR21031_i
   (5-hydroxyindol-3-yl)acetaldehyde + L-cysteine zwitterion ⇌ 5-hydroxyindole thiazolidine carboxylate + H2O  (intracellular)

132. MNXR61980_i, EC 2.3.1.46
   CoA + O-succinyl-L-homoserinate(1-) ⇌ L-homoserine zwitterion + succinyl-CoA  (intracellular)

133. MNXR64196_i, EC 2.3.1.117
   H2O + (S)-2,3,4,5-tetrahydrodipicolinate(2-) + succinyl-CoA ⇌ CoA + L-2-succinylamino-6-oxoheptanedioate(3-)  (intracellular)
   Genes: MetaCyc_GCN1_3540_MONOMER

134. MNXR61480_i, EC 1.2.7.3
   CO(2) + 2 reduced ferredoxin + succinyl-CoA ⇌ CoA + 2 oxidized ferredoxin + 2-oxoglutarate  (intracellular)
   Genes: MetaCyc_GCN1_2768_MONOMER or MetaCyc_GCN1_2769_MONOMER

135. MNXR23492_i, EC 1.14.11.-
   2 H(+) + 2-oxoglutarate + dioxygen + gibberellin A44(1-) ⇌ CO(2) + GA98 + succinate(2-)  (intracellular)

136. 3-methyl-2-oxobutanoate:NAD+ oxidoreductase (CoA-mehtylpropanoylating), EC 1.2.1.25
   CoA + 3-methyl-2-oxobutanoate + NAD(+) ⇌ NADH(2-) + CO(2) + isobutyryl-CoA  (intracellular)
   Genes: MetaCyc_GCN1_1912_MONOMER

137. MNXR62018_i, EC 4.1.1.9
   H(+) + malonyl-CoA ⇌ CO(2) + acetyl-CoA(4-)  (intracellular)
   Genes: MetaCyc_GCN1_1571_MONOMER

138. MNXR63875_i, EC 6.4.1.2
   a biotinylated [BCCP dimer] + malonyl-CoA ⇌ a carboxylated-biotinylated [BCCP dimer] + acetyl-CoA(4-)  (intracellular)
   Genes: MetaCyc_GCN1_225_MONOMER or MetaCyc_GCN1_2477_MONOMER or MetaCyc_GCN1_3490_MONOMER

139. MNXR20175_i, EC 6.3.4.14
   H(+) + a carboxylated-biotinylated [BCCP dimer] + ADP + phosphate ⇌ ATP + bicarbonate + a biotinylated [BCCP dimer]  (intracellular)
   Genes: MetaCyc_GCN1_53_MONOMER